Pathway: Biosynthesis of cofactors - Frigidibacter mobilis (part 2 of 2)
KEGG pathway daa01240
Organism: Frigidibacter mobilis (Prokaryotes > Bacteria > Alphaproteobacteria > Frigidibacter)
The steps and any description are KEGG's general ones. This genome's genes are matched to them by orthology.

Riboflavin biosynthesis, plants and bacteria, GTP => riboflavin/FMN/FAD (module M00125, partly present):
9. FMN => FAD. ATP + FMN <=> Diphosphate + FAD (R00161, EC 2.7.7.2). Catalysed by riboflavin kinase / FMN adenylyltransferase: AKL17_0942, AKL17_3236.

Pimeloyl-ACP biosynthesis, BioC-BioH pathway, malonyl-ACP => pimeloyl-ACP (module M00572, partly present):
1. Malonyl-[acyl-carrier protein] => Malonyl-[acp] methyl ester. Reaction R09543. No gene is listed for this step.
2. Malonyl-[acp] methyl ester => 3-Ketoglutaryl-[acp] methyl ester. Malonyl-[acp] methyl ester + Malonyl-[acyl-carrier protein] <=> 3-Ketoglutaryl-[acp] methyl ester + CO2 + Acyl-carrier protein (R10115, EC 2.3.1.179, 2.3.1.41). Catalysed by 3-oxoacyl-[acyl-carrier-protein] synthase I: AKL17_0874; 3-oxoacyl-[acyl-carrier-protein] synthase II: AKL17_2447.
3. 3-Ketoglutaryl-[acp] methyl ester => 3-Hydroxyglutaryl-[acp] methyl ester. 3-Ketoglutaryl-[acp] methyl ester + NADPH + H+ <=> 3-Hydroxyglutaryl-[acp] methyl ester + NADP+ (R10116, EC 1.1.1.100). Catalysed by 3-oxoacyl-[acyl-carrier protein] reductase: AKL17_2210, AKL17_3789, AKL17_3819, AKL17_3877, AKL17_4458.
4. 3-Hydroxyglutaryl-[acp] methyl ester => Enoylglutaryl-[acp] methyl ester. 3-Hydroxyglutaryl-[acp] methyl ester <=> Enoylglutaryl-[acp] methyl ester + H2O (R10117, EC 4.2.1.59). Catalysed by 3-hydroxyacyl-[acyl-carrier-protein] dehydratase: AKL17_1929.
5. Enoylglutaryl-[acp] methyl ester => Glutaryl-[acp] methyl ester. Enoylglutaryl-[acp] methyl ester + NADPH + H+ <=> Glutaryl-[acp] methyl ester + NADP+ (R10118, EC 1.3.1.10). Catalysed by enoyl-[acyl-carrier protein] reductase I: AKL17_0873, AKL17_1438, AKL17_2987.
6. Glutaryl-[acp] methyl ester => 3-Ketopimeloyl-[acp] methyl ester. Glutaryl-[acp] methyl ester + Malonyl-[acyl-carrier protein] <=> 3-Ketopimeloyl-[acp] methyl ester + CO2 + Acyl-carrier protein (R10119, EC 2.3.1.179, 2.3.1.41). Catalysed by 3-oxoacyl-[acyl-carrier-protein] synthase I: AKL17_0874; 3-oxoacyl-[acyl-carrier-protein] synthase II: AKL17_2447.
7. 3-Ketopimeloyl-[acp] methyl ester => 3-Hydroxypimeloyl-[acp] methyl ester. 3-Ketopimeloyl-[acp] methyl ester + NADPH + H+ <=> 3-Hydroxypimeloyl-[acp] methyl ester + NADP+ (R10120, EC 1.1.1.100). Catalysed by 3-oxoacyl-[acyl-carrier protein] reductase: AKL17_2210, AKL17_3789, AKL17_3819, AKL17_3877, AKL17_4458.
8. 3-Hydroxypimeloyl-[acp] methyl ester => Enoylpimeloyl-[acp] methyl ester. 3-Hydroxypimeloyl-[acp] methyl ester <=> Enoylpimeloyl-[acp] methyl ester + H2O (R10121, EC 4.2.1.59). Catalysed by 3-hydroxyacyl-[acyl-carrier-protein] dehydratase: AKL17_1929.
9. Enoylpimeloyl-[acp] methyl ester => Pimeloyl-[acyl-carrier protein] methyl ester. Enoylpimeloyl-[acp] methyl ester + NADPH + H+ <=> Pimeloyl-[acyl-carrier protein] methyl ester + NADP+ (R10122, EC 1.3.1.10). Catalysed by enoyl-[acyl-carrier protein] reductase I: AKL17_0873, AKL17_1438, AKL17_2987.
10. Pimeloyl-[acyl-carrier protein] methyl ester => Pimeloyl-[acyl-carrier protein]. Reaction R09725. No gene is listed for this step.

De novo pyrimidine biosynthesis, glutamine (+ PRPP) => UMP (module M00051, partly present):
1. L-Glutamine => Carbamoyl phosphate. 2 ATP + L-Glutamine + HCO3- + H2O <=> 2 ADP + Orthophosphate + L-Glutamate + Carbamoyl phosphate (R00575, EC 6.3.5.5). Catalysed by carbamoyl-phosphate synthase large subunit: AKL17_1154; carbamoyl-phosphate synthase small subunit: AKL17_2689.
2. Carbamoyl phosphate => N-Carbamoyl-L-aspartate. Carbamoyl phosphate + L-Aspartate <=> Orthophosphate + N-Carbamoyl-L-aspartate (R01397, EC 2.1.3.2). Catalysed by aspartate carbamoyltransferase catalytic subunit: AKL17_4216.
3. N-Carbamoyl-L-aspartate => (S)-Dihydroorotate. (S)-Dihydroorotate + H2O <=> N-Carbamoyl-L-aspartate (R01993, EC 3.5.2.3). Catalysed by dihydroorotase: AKL17_2183, AKL17_4217.
4. (S)-Dihydroorotate => Orotate. (S)-Dihydroorotate + Quinone <=> Orotate + Hydroquinone (R01868, EC 1.3.5.2). Catalysed by dihydroorotate dehydrogenase: AKL17_3417. Alternatively: (S)-Dihydroorotate + NAD+ <=> Orotate + H+ + NADH (R01869, EC 1.3.1.14). Catalysed by dihydroorotate dehydrogenase (NAD+) catalytic subunit: AKL17_0656.
5. Orotate + 5-Phospho-alpha-D-ribose 1-diphosphate => Orotidine 5'-phosphate. Orotidine 5'-phosphate + Diphosphate <=> Orotate + 5-Phospho-alpha-D-ribose 1-diphosphate (R01870, EC 2.4.2.10). Catalysed by orotate phosphoribosyltransferase: AKL17_2187.
6. Orotidine 5'-phosphate => UMP. Orotidine 5'-phosphate <=> UMP + CO2 (R00965, EC 4.1.1.23). Catalysed by orotidine-5'-phosphate decarboxylase: AKL17_4137.

Ubiquinone biosynthesis, prokaryotes, chorismate (+ polyprenyl-PP) => ubiquinol (module M00117, partly present):
1. Chorismate <=> 4-Hydroxybenzoate. Reaction R01302. No gene is listed for this step.
2. 4-Hydroxybenzoate + all-trans-Polyprenyl diphosphate => 4-Hydroxy-3-polyprenylbenzoate. all-trans-Polyprenyl diphosphate + 4-Hydroxybenzoate <=> 4-Hydroxy-3-polyprenylbenzoate + Diphosphate (R05000, EC 2.5.1.39). Catalysed by 4-hydroxybenzoate polyprenyltransferase: AKL17_4223.
3. 4-Hydroxy-3-polyprenylbenzoate => 2-Polyprenylphenol. Reaction R04985. No gene is listed for this step.
4. 2-Polyprenylphenol => 2-Polyprenyl-6-hydroxyphenol. Reaction R08768. No gene is listed for this step.
5. 2-Polyprenyl-6-hydroxyphenol => 2-Polyprenyl-6-methoxyphenol. 2-Polyprenyl-6-hydroxyphenol + S-Adenosyl-L-methionine <=> 2-Polyprenyl-6-methoxyphenol + S-Adenosyl-L-homocysteine (R08769, EC 2.1.1.222). Catalysed by 2-polyprenyl-6-hydroxyphenyl methylase / 3-demethylubiquinone-9 3-methyltransferase: AKL17_4580.
6. 2-Polyprenyl-6-methoxyphenol => 2-Methoxy-6-all-trans-polyprenyl-1,4-benzoquinol. 2-Polyprenyl-6-methoxyphenol + Oxygen <=> 2-Methoxy-6-all-trans-polyprenyl-1,4-benzoquinol + H2O (R12658, EC 1.14.13.-). Catalysed by 2-octaprenyl-6-methoxyphenol hydroxylase: AKL17_2695, AKL17_4652.
7. 2-Methoxy-6-all-trans-polyprenyl-1,4-benzoquinol => 5-Methoxy-2-methyl-3-(all-trans-polyprenyl)benzene-1,4-diol. S-Adenosyl-L-methionine + 2-Methoxy-6-all-trans-polyprenyl-1,4-benzoquinol <=> S-Adenosyl-L-homocysteine + 5-Methoxy-2-methyl-3-(all-trans-polyprenyl)benzene-1,4-diol (R09737, EC 2.1.1.201). Catalysed by demethylmenaquinone methyltransferase / 2-methoxy-6-polyprenyl-1,4-benzoquinol methylase: AKL17_0805.
8. 5-Methoxy-2-methyl-3-(all-trans-polyprenyl)benzene-1,4-diol => 3-Demethylubiquinol. Reaction R12067. No gene is listed for this step.
9. 3-Demethylubiquinol => Ubiquinol. S-Adenosyl-L-methionine + 3-Demethylubiquinol <=> S-Adenosyl-L-homocysteine + Ubiquinol (R12657, EC 2.1.1.64). Catalysed by 2-polyprenyl-6-hydroxyphenyl methylase / 3-demethylubiquinone-9 3-methyltransferase: AKL17_4580.

Pyridoxal phosphate biosynthesis, erythrose-4P => pyridoxal-P (module M00124, partly present):
1. D-Erythrose 4-phosphate <=> 4-Phospho-D-erythronate. Reaction R01825. No gene is listed for this step.
2. 4-Phospho-D-erythronate <=> 2-Oxo-3-hydroxy-4-phosphobutanoate. Reaction R04210. No gene is listed for this step.
3. 2-Oxo-3-hydroxy-4-phosphobutanoate <=> O-Phospho-4-hydroxy-L-threonine. O-Phospho-4-hydroxy-L-threonine + 2-Oxoglutarate <=> 2-Oxo-3-hydroxy-4-phosphobutanoate + L-Glutamate (R05085, EC 2.6.1.52). Catalysed by phosphoserine aminotransferase: AKL17_0119.
4. O-Phospho-4-hydroxy-L-threonine => 2-Amino-3-oxo-4-phosphonooxybutyrate. O-Phospho-4-hydroxy-L-threonine + NAD+ <=> 2-Amino-3-oxo-4-phosphonooxybutyrate + NADH + H+ (R05681, EC 1.1.1.262). Catalysed by 4-hydroxythreonine-4-phosphate dehydrogenase: AKL17_1711.
5. 2-Amino-3-oxo-4-phosphonooxybutyrate => 3-Amino-2-oxopropyl phosphate. 2-Amino-3-oxo-4-phosphonooxybutyrate <=> 3-Amino-2-oxopropyl phosphate + CO2 (R07406, EC 1.1.1.262). Catalysed by 4-hydroxythreonine-4-phosphate dehydrogenase: AKL17_1711.
6. 3-Amino-2-oxopropyl phosphate => Pyridoxine phosphate. 3-Amino-2-oxopropyl phosphate + 1-Deoxy-D-xylulose 5-phosphate <=> Pyridoxine phosphate + Orthophosphate + 2 H2O (R05838, EC 2.6.99.2). Catalysed by pyridoxine 5-phosphate synthase: AKL17_0376.
7. Pyridoxine phosphate => Pyridoxal phosphate. Pyridoxine phosphate + Oxygen <=> Hydrogen peroxide + Pyridoxal phosphate (R00278, EC 1.4.3.5). Catalysed by pyridoxamine 5'-phosphate oxidase: AKL17_1439.

Further reactions:
  1-Deoxy-D-xylulose 5-phosphate + Iminoglycine + Thiocarboxy-[sulfur-carrier protein] => 2-[(2R,5Z)-2-Carboxy-4-methylthiazol-5(2H)-ylidene]ethyl phosphate. 1-Deoxy-D-xylulose 5-phosphate + Iminoglycine + Thiocarboxy-[sulfur-carrier protein] <=> 2-[(2R,5Z)-2-Carboxy-4-methylthiazol-5(2H)-ylidene]ethyl phosphate + Sulfur-carrier protein + 2 H2O (R10247, EC 2.8.1.10). Catalysed by thiazole synthase: AKL17_2345.
  4-Amino-2-methyl-5-(phosphooxymethyl)pyrimidine => 4-Amino-5-hydroxymethyl-2-methylpyrimidine diphosphate. ATP + 4-Amino-2-methyl-5-(phosphooxymethyl)pyrimidine <=> ADP + 4-Amino-5-hydroxymethyl-2-methylpyrimidine diphosphate (R04509, EC 2.7.4.7). Catalysed by hydroxymethylpyrimidine/phosphomethylpyrimidine kinase: AKL17_2349.
  4-Amino-5-hydroxymethyl-2-methylpyrimidine diphosphate + 2-(2-Carboxy-4-methylthiazol-5-yl)ethyl phosphate => Thiamin monophosphate. 4-Amino-5-hydroxymethyl-2-methylpyrimidine diphosphate + 2-(2-Carboxy-4-methylthiazol-5-yl)ethyl phosphate <=> Thiamin monophosphate + Diphosphate + CO2 (R10712, EC 2.5.1.3). Catalysed by thiamine-phosphate pyrophosphorylase: AKL17_2102, AKL17_2344.
  Demethylmenaquinol => Menaquinol. Demethylmenaquinol + S-Adenosyl-L-methionine <=> Menaquinol + S-Adenosyl-L-homocysteine (R09736, EC 2.1.1.163). Catalysed by demethylmenaquinone methyltransferase / 2-methoxy-6-polyprenyl-1,4-benzoquinol methylase: AKL17_0805.
  Coproporphyrin III => Fe-coproporphyrin III. Fe-coproporphyrin III + 2 H+ <=> Coproporphyrin III + Fe2+ (R11329, EC 4.99.1.9). Catalysed by protoporphyrin/coproporphyrin ferrochelatase: AKL17_4572.
  L-Formylkynurenine => L-Kynurenine. L-Formylkynurenine + H2O <=> Formate + L-Kynurenine (R01959, EC 3.5.1.9). Catalysed by arylformamidase: AKL17_2054, AKL17_3271.
  3-Hydroxy-L-kynurenine => 3-Hydroxyanthranilate. 3-Hydroxy-L-kynurenine + H2O <=> 3-Hydroxyanthranilate + L-Alanine (R02668, EC 3.7.1.3). Catalysed by kynureninase: AKL17_2378.
  Nicotinate D-ribonucleotide => Deamino-NAD+. ATP + Nicotinate D-ribonucleotide <=> Diphosphate + Deamino-NAD+ (R03005, EC 2.7.7.18). Catalysed by nicotinate-nucleotide adenylyltransferase: AKL17_0294.
  Deamino-NAD+ => NAD+. ATP + Deamino-NAD+ + Ammonia <=> AMP + Diphosphate + NAD+ (R00189, EC 6.3.1.5). Catalysed by NAD+ synthase: AKL17_0255.
  Glycine => Iminoglycine. Glycine + Oxygen <=> Iminoglycine + Hydrogen peroxide (R07463, EC 1.4.3.19). Catalysed by glycine oxidase: AKL17_0347, AKL17_2347.
  Glycine => 5-Aminolevulinate. Succinyl-CoA + Glycine <=> 5-Aminolevulinate + CoA + CO2 (R00830, EC 2.3.1.37). Catalysed by 5-aminolevulinate synthase: AKL17_2029.
  7,8-Dihydroneopterin => 6-(Hydroxymethyl)-7,8-dihydropterin. 7,8-Dihydroneopterin <=> Glycolaldehyde + 6-(Hydroxymethyl)-7,8-dihydropterin (R03504, EC 4.1.2.25). Catalysed by 7,8-dihydroneopterin aldolase/epimerase/oxygenase: AKL17_2703.
  6-(Hydroxymethyl)-7,8-dihydropterin => Dihydropteroate. 6-(Hydroxymethyl)-7,8-dihydropterin + 4-Aminobenzoate <=> Dihydropteroate + H2O (R03066, EC 2.5.1.15). Catalysed by dihydropteroate synthase: AKL17_2702.
  6-Hydroxymethyl-7,8-dihydropterin diphosphate => Dihydropteroate. 6-Hydroxymethyl-7,8-dihydropterin diphosphate + 4-Aminobenzoate <=> Diphosphate + Dihydropteroate (R03067, EC 2.5.1.15). Catalysed by dihydropteroate synthase: AKL17_2702.
  Dihydropteroate => Dihydrofolate. ATP + Dihydropteroate + L-Glutamate <=> ADP + Orthophosphate + Dihydrofolate (R02237, EC 6.3.2.12, 6.3.2.17). Catalysed by dihydrofolate synthase / folylpolyglutamate synthase: AKL17_4705.
  D-Glucose 1-phosphate => UDP-glucose. UTP + D-Glucose 1-phosphate <=> Diphosphate + UDP-glucose (R00289, EC 2.7.7.9). Catalysed by UTP--glucose-1-phosphate uridylyltransferase: AKL17_4307.
  UDP-glucose => UDP-glucuronate. UDP-glucose + H2O + 2 NAD+ <=> UDP-glucuronate + 2 NADH + 2 H+ (R00286, EC 1.1.1.22). Catalysed by UDPglucose 6-dehydrogenase: AKL17_3326.
  Thiamin monophosphate => Thiamine. Thiamin monophosphate + H2O <=> Thiamine + Orthophosphate (R02135, EC 3.1.3.1). Catalysed by alkaline phosphatase: AKL17_3191.
  Thiamine => Thiamin diphosphate. ATP + Thiamine <=> AMP + Thiamin diphosphate (R00619, EC 2.7.6.2). Catalysed by thiamine pyrophosphokinase: AKL17_2741.
  Dethiobiotin => Biotin. Dethiobiotin + Sulfur donor + 2 S-Adenosyl-L-methionine + 2 e- + 2 H+ <=> Biotin + 2 L-Methionine + 2 5'-Deoxyadenosine (R01078, EC 2.8.1.6). Catalysed by biotin synthase: AKL17_2352.
  (2R)-3-Sulfolactate => 3-Sulfopyruvate. (2R)-3-Sulfolactate + NAD+ <=> 3-Sulfopyruvate + NADH + H+ (R07136, EC 1.1.1.337). Catalysed by L-2-hydroxycarboxylate dehydrogenase (NAD+): AKL17_3266.
  L-Valine <=> 3-Methyl-2-oxobutanoic acid. L-Valine + 2-Oxoglutarate <=> 3-Methyl-2-oxobutanoic acid + L-Glutamate (R01214, EC 2.6.1.42). Catalysed by branched-chain amino acid aminotransferase: AKL17_0601, AKL17_4279, AKL17_4553.
  3-Aminopropanal => beta-Alanine. 3-Aminopropanal + NAD+ + H2O <=> beta-Alanine + NADH + H+ (R00904, EC 1.2.1.3). Catalysed by aldehyde dehydrogenase (NAD+): AKL17_0827, AKL17_1124, AKL17_3216, AKL17_3300, AKL17_3304, AKL17_4360, AKL17_4669.
  7,8-Dihydroneopterin 3'-triphosphate => 7,8-Dihydroneopterin. 7,8-Dihydroneopterin 3'-triphosphate + 3 H2O <=> 7,8-Dihydroneopterin + 3 Orthophosphate (R04620, EC 3.1.3.1). Catalysed by alkaline phosphatase: AKL17_3191.
  Chorismate => 4-Amino-4-deoxychorismate. Chorismate + L-Glutamine <=> 4-Amino-4-deoxychorismate + L-Glutamate (R01716, EC 2.6.1.85). Catalysed by para-aminobenzoate synthetase component I: AKL17_2813.
  4-Amino-4-deoxychorismate => 4-Aminobenzoate. 4-Amino-4-deoxychorismate <=> 4-Aminobenzoate + Pyruvate (R05553, EC 4.1.3.38). Catalysed by 4-amino-4-deoxychorismate lyase: AKL17_2814.
  Phylloquinone => Phylloquinol. Phylloquinone + NADH + H+ <=> Phylloquinol + NAD+ (R03816, EC 1.6.5.2). Catalysed by NAD(P)H dehydrogenase (quinone): AKL17_0256; NAD(P)H dehydrogenase (quinone): AKL17_2913.
  Heme => Heme O. Heme + H2O + trans,trans-Farnesyl diphosphate <=> Heme O + Diphosphate (R07411, EC 2.5.1.141). Catalysed by heme o synthase: AKL17_3519.
  Heme O => Heme A. Heme O + H2O + 2 Acceptor <=> Heme A + 2 Reduced acceptor (R07412, EC 1.17.99.9). Catalysed by heme a synthase: AKL17_1884.
  GTP => 7,8-Dihydroneopterin 3'-triphosphate. GTP + H2O <=> 7,8-Dihydroneopterin 3'-triphosphate + Formate (R00424, EC 3.5.4.16). Catalysed by GTP cyclohydrolase IB: AKL17_2712.
  4-Methyl-5-(2-phosphooxyethyl)thiazole + 4-Amino-5-hydroxymethyl-2-methylpyrimidine diphosphate => Thiamin monophosphate. 4-Amino-5-hydroxymethyl-2-methylpyrimidine diphosphate + 4-Methyl-5-(2-phosphooxyethyl)thiazole <=> Diphosphate + Thiamin monophosphate (R03223, EC 2.5.1.3). Catalysed by thiamine-phosphate pyrophosphorylase: AKL17_2102, AKL17_2344.
  Menaquinone => Menaquinol. Menaquinone + H+ + NADH <=> Menaquinol + NAD+ (R02964, EC 1.6.5.2). Catalysed by NAD(P)H dehydrogenase (quinone): AKL17_0256; NAD(P)H dehydrogenase (quinone): AKL17_2913.
  NAD+ => NADP+. ATP + NAD+ <=> ADP + NADP+ (R00104, EC 2.7.1.23). Catalysed by NAD+ kinase: AKL17_3451.
  Tetrahydrofolate <=> THF-L-glutamate. ATP + Tetrahydrofolate + L-Glutamate <=> ADP + Orthophosphate + THF-L-glutamate (R00942, EC 6.3.2.17). Catalysed by dihydrofolate synthase / folylpolyglutamate synthase: AKL17_4705.
  UDP-glucuronate <=> UDP-D-galacturonate (R01385, EC 5.1.3.6). Catalysed by UDP-glucuronate 4-epimerase: AKL17_1255.
  Thiamine => 5-(2-Hydroxyethyl)-4-methylthiazole + 4-Amino-5-hydroxymethyl-2-methylpyrimidine. Thiamine + H2O <=> 4-Amino-5-hydroxymethyl-2-methylpyrimidine + 5-(2-Hydroxyethyl)-4-methylthiazole + H+ (R02133, EC 3.5.99.2). Catalysed by thiaminase (transcriptional activator TenA): AKL17_2341.
  4-Amino-5-hydroxymethyl-2-methylpyrimidine => 4-Amino-2-methyl-5-(phosphooxymethyl)pyrimidine. ATP + 4-Amino-5-hydroxymethyl-2-methylpyrimidine <=> ADP + 4-Amino-2-methyl-5-(phosphooxymethyl)pyrimidine (R03471, EC 2.7.1.49). Catalysed by hydroxymethylpyrimidine/phosphomethylpyrimidine kinase: AKL17_2349.
  Enzyme N6-(dihydrolipoyl)lysine <=> Enzyme N6-(lipoyl)lysine. Enzyme N6-(dihydrolipoyl)lysine + NAD+ <=> Enzyme N6-(lipoyl)lysine + NADH + H+ (R07618, EC 1.8.1.4). Catalysed by dihydrolipoyl dehydrogenase: AKL17_2795, AKL17_3626.
  Pyridoxal <=> Pyridoxal phosphate. ATP + Pyridoxal <=> ADP + Pyridoxal phosphate (R00174, EC 2.7.1.35). Catalysed by pyridoxine kinase: AKL17_2354.
  L-Methionine => S-Adenosyl-L-methionine. Orthophosphate + Diphosphate + S-Adenosyl-L-methionine <=> ATP + L-Methionine + H2O (R00177, EC 2.5.1.6). Catalysed by S-adenosylmethionine synthetase: AKL17_0885.
  Nicotinamide => Nicotinate. Nicotinamide + H2O <=> Nicotinate + Ammonia (R01268, EC 3.5.1.19). Catalysed by nicotinamidase/pyrazinamidase: AKL17_0849.
  Nicotinate => Nicotinate D-ribonucleotide. Nicotinate D-ribonucleotide + Diphosphate + ADP + Orthophosphate <=> Nicotinate + 5-Phospho-alpha-D-ribose 1-diphosphate + ATP + H2O + H+ (R01724, EC 6.3.4.21). Catalysed by nicotinate phosphoribosyltransferase: AKL17_0850.
  Cob(I)alamin => Cobamide coenzyme. ATP + Cob(I)alamin <=> Triphosphate + Cobamide coenzyme (R01492, EC 2.5.1.17). Catalysed by cob(I)alamin adenosyltransferase: AKL17_0401; cob(I)alamin adenosyltransferase: AKL17_0072.
  Pyridoxine <=> Pyridoxine phosphate. ATP + Pyridoxine <=> ADP + Pyridoxine phosphate (R01909, EC 2.7.1.35). Catalysed by pyridoxine kinase: AKL17_2354.
  L-Cysteine => [Enzyme]-S-sulfanylcysteine. [Enzyme]-cysteine + L-Cysteine <=> [Enzyme]-S-sulfanylcysteine + L-Alanine (R07460, EC 2.8.1.7). Catalysed by cysteine desulfurase: AKL17_1410, AKL17_1561.
  THF-polyglutamate <=> THF-polyglutamate. ATP + THF-polyglutamate(n) + L-Glutamate <=> ADP + Orthophosphate + THF-polyglutamate(n+1) (R04241, EC 6.3.2.17). Catalysed by dihydrofolate synthase / folylpolyglutamate synthase: AKL17_4705.

Other genes on the map:
  AKL17_0372: 2-amino-4-hydroxy-6-hydroxymethyldihydropteridine pyrophosphokinase [K00950; EC 2.7.6.3]

Modules complete in this genome:
  Adenine ribonucleotide biosynthesis, IMP => ADP,ATP (M00049)
  Pyrimidine ribonucleotide biosynthesis, UMP => UDP/UTP,CDP/CTP (M00052)
  C1-unit interconversion, prokaryotes (M00140)
  Glutathione biosynthesis, glutamate => glutathione (M00118)
  Coenzyme A biosynthesis, pantothenate => CoA (M00120)
  Lipoic acid biosynthesis, plants and bacteria, octanoyl-ACP => dihydrolipoyl-E2/H (M00881)
  Molybdenum cofactor biosynthesis, GTP => molybdenum cofactor (M00880)
